Methane metabolism in an organism or community that the file does not name
Subsystem of DvH_core_0626_SEED_model (TANG-Wentao/SRP_MetabolicModel), a genome-scale metabolic model of an organism or community that the file does not name. It holds 4 reactions and 5 genes.
The model file names no subsystems; reactions are grouped by the subsystem or pathway that their identifiers have in BiGG, VMH, KEGG or MetaCyc, so a group may be only a fragment of its pathway.

- NADP + Formate => H+ + CO2 + NADPH in the cytosol_0. Formate:NADP+ oxidoreductase (EC 1.17.1.10, 1.2.1.43), encoded by DVU1772.
- D-fructose-6-phosphate + ATP => D-fructose-1,6-bisphosphate + ADP + H+ in the cytosol_0. ATP:D-fructose-6-phosphate 1-phosphotransferase (EC 2.7.1.11), encoded by DVU2061.
- D-fructose-1,6-bisphosphate + H2O => Phosphate + D-fructose-6-phosphate in the cytosol_0. D-Fructose-1,6-bisphosphate 1-phosphohydrolase (EC 3.1.3.11), encoded by DVU1539 or DVU1841.
- D-fructose-1,6-bisphosphate => Glycerone-phosphate + Glyceraldehyde3-phosphate in the cytosol_0. D fructose 1 6 bisphosphate D glyceraldehyde 3 phosphate lyase glycerone phosphate forming (EC 4.1.2.13), encoded by DVU2143.

Genes: DVU1772, DVU2061, DVU1539, DVU1841, DVU2143